iNL895_all (Fxe/biomodels): Reactions with no subsystem (part 3 of 6)
Organism: Yarrowia lipolytica CLIB122
1295 reactions and 631 genes.

414. dethiobiotin synthase
   7,8-diaminononanoate + ATP + CO2 <-> ADP + dethiobiotin + 3 H+ + phosphate  (cytoplasm)
   Genes: YALIUNK1

415. biotin synthase
   dethiobiotin + polysulphur <-> biotin + 2 H+  (cytoplasm)
   Genes: YALI0D15400g

416. biotin-[acetyl-CoA-carboxylase] ligase
   ATP + biotin + H+ -> biotinyl-5'-AMP + pyrophosphate  (cytoplasm)
   Genes: YALI0E30591g

417. diphthine synthase
   2-(3-amino-3-carboxypropyl)-L-histidine + S-adenosyl-L-methionine -> 2-[3-carboxy-3-(methylammonio)propyl]-L-histidine + H+ + S-adenosyl-L-homocysteine  (cytoplasm)
   Genes: YALI0F17138g

418. S-adenosyl-methionine delta-24-sterol-c-methyltransferase
   S-adenosyl-L-methionine + zymosterol -> fecosterol + H+ + S-adenosyl-L-homocysteine  (cytoplasm)
   Genes: YALI0F08701g

419. lipid production
   0.001531 1-phosphatidyl-1D-myo-inositol + 14-demethyllanosterol + episterol + 0.000125 ergosta-5,7,22,24(28)-tetraen-3beta-ol + 0.005603 ergosterol + 0.000812 ergosterol ester + 0.000206 fatty acid + 0.000114 fecosterol + lanosterol + 0.000373 phosphatidyl-L-serine + 0.002884 phosphatidylcholine + 0.000697 phosphatidylethanolamine + 0.000781 triglyceride + zymosterol -> lipid  (cytoplasm)

420. C-8 sterol isomerase
   fecosterol -> episterol  (cytoplasm)
   Genes: YALI0B17204g or YALI0E32065g

421. C-5 sterol desaturase
   episterol + H+ + NADPH + oxygen -> ergosta-5,7,24(28)-trien-3beta-ol + NADP(+) + 2 H2O  (cytoplasm)
   Genes: YALI0D20878g

422. C-22 sterol desaturase (NAD)
   ergosta-5,7,24(28)-trien-3beta-ol + H+ + NADH + oxygen -> ergosta-5,7,22,24(28)-tetraen-3beta-ol + NAD + 2 H2O  (cytoplasm)
   Genes: (YALI0D11330g or YALI0D04983g) and YALI0A18062g and YALI0D12122g

423. C-22 sterol desaturase (NADP)
   ergosta-5,7,24(28)-trien-3beta-ol + H+ + NADPH + oxygen -> ergosta-5,7,22,24(28)-tetraen-3beta-ol + NADP(+) + 2 H2O  (cytoplasm)
   Genes: YALI0D04422g and YALI0A18062g

424. uroporphyrinogen methyltransferase
   2 S-adenosyl-L-methionine + uroporphyrinogen III -> H+ + precorrin-2 + 2 S-adenosyl-L-homocysteine  (cytoplasm)
   Genes: YALI0A01133g

425. hnRNP arginine N-methyltransferase
   L-histidine + S-adenosyl-L-methionine -> H+ + N(pros)-methyl-L-histidine + S-adenosyl-L-homocysteine  (cytoplasm)
   Genes: YALI0E18282g

426. homocysteine S-methyltransferase
   L-homocysteine + S-adenosyl-L-methionine -> H+ + L-methionine + S-adenosyl-L-homocysteine  (cytoplasm)
   Genes: YALI0F25641g

427. cholestenol delta-isomerase, lumped reaction
   oxygen + S-adenosyl-L-methionine + zymosterol -> ergosta-5,7,22,24(28)-tetraen-3beta-ol + H+ + S-adenosyl-L-homocysteine + 2 H2O  (cytoplasm)

428. thiazole phosphate synthesis (xylulose 5-phosphate)
   D-xylulose 5-phosphate + L-glycine + H+ + L-cysteine + O-acetyl-L-homoserine -> 4-methyl-5-(2-phosphonooxyethyl)thiazole + acetate + ammonium + CO2 + gamma-aminobutyrate + pyruvate + 3 H2O  (cytoplasm)

429. O-succinylhomoserine lyase (L-cysteine)
   L-cysteine + O-succinyl-L-homoserine -> H+ + L-cystathionine + succinate  (cytoplasm)

430. uracil phosphoribosyltransferase
   PRPP + uracil <-> pyrophosphate + UMP  (cytoplasm)
   Genes: YALI0F31273g

431. 5'-nucleotidase (UMP)
   UMP + H2O -> phosphate + uridine  (cytoplasm)
   Genes: YALI0F26785g

432. uridine kinase (ATP:uridine)
   ATP + uridine -> ADP + H+ + UMP  (cytoplasm)
   Genes: YALI0E31009g

433. UMP kinase
   ATP + UMP <-> ADP + UDP  (cytoplasm)
   Genes: YALI0F09339g

434. uridine kinase (GTP:uridine)
   GTP + uridine -> GDP + H+ + UMP  (cytoplasm)
   Genes: YALI0E31009g

435. yUMP synthetase
   ribose-5-phosphate + uracil <-> pseudouridine 5'-phosphate + H2O  (cytoplasm)
   Genes: YALI0F18216g or YALI0D25234g or YALI0C12749g

436. 5'-nucleotidase (IMP)
   IMP + H2O -> inosine + phosphate  (cytoplasm)
   Genes: YALI0E11913g

437. insosine kinase
   ATP + inosine -> ADP + H+ + IMP  (cytoplasm)

438. adenylosuccinate synthase
   GTP + IMP + L-aspartate -> GDP + 2 H+ + adenylo-succinate + phosphate  (cytoplasm)
   Genes: YALI0E28963g

439. inosine monophosphate cyclohydrolase
   phosphoribosyl-formamido-carboxamide <-> IMP + H2O  (cytoplasm)
   Genes: YALI0D24409g

440. ribonucleotide reductase
   CDP + TRX1 <-> dCDP + H2O + YLR043C disulphide  (cytoplasm)
   Genes: (YALI0F31735g or YALI0B03630g) and YALI0F01496g

441. nucleoside diphosphate kinase
   ATP + dCDP <-> ADP + dCTP  (cytoplasm)
   Genes: YALI0F09229g

442. dCTP deaminase
   dCTP + H+ + H2O -> ammonium + dUTP  (cytoplasm)
   Genes: YALI0C23210g

443. dUTP diphosphatase
   dUTP + H2O -> pyrophosphate + dUMP + H+  (cytoplasm)
   Genes: YALI0F19448g

444. 5'-nucleotidase (dUMP)
   dUMP + H2O -> 2'-deoxyuridine + phosphate  (cytoplasm)

445. deoxyuridine kinase (ATP:deoxyuridine)
   2'-deoxyuridine + ATP -> ADP + dUMP + H+  (cytoplasm)

446. thymidylate synthase
   5,10-methylenetetrahydrofolate(2-) + dUMP -> dihydrofolic acid + dTMP  (cytoplasm)
   Genes: YALI0C10901g

447. 5'-nucleotidase (dTMP)
   dTMP + H2O -> phosphate + thymidine  (cytoplasm)

448. thymidine kinase (ATP:thymidine)
   ATP + thymidine -> ADP + dTMP + H+  (cytoplasm)

449. dCMP deaminase
   dCMP + H+ + H2O <-> ammonium + dUMP  (cytoplasm)
   Genes: YALI0C23210g

450. uridylate kinase (dUMP)
   ATP + dUMP <-> ADP + dUDP  (cytoplasm)
   Genes: YALI0F09339g

451. cytidylate kinase (dCMP)
   ATP + dCMP <-> ADP + dCDP  (cytoplasm)

452. ribonucleoside-triphosphate reductase (CTP)
   CTP + TRX1 -> dCTP + H2O + YLR043C disulphide  (cytoplasm)
   Genes: YALI0F01496g

453. ribonucleoside-triphosphate reductase (GTP)
   GTP + TRX1 -> dGTP + H2O + YLR043C disulphide  (cytoplasm)
   Genes: YALI0F01496g

454. ribonucleoside-triphosphate reductase (UTP)
   UTP + TRX1 -> dUTP + H2O + YLR043C disulphide  (cytoplasm)
   Genes: YALI0F01496g

455. hydrogen peroxide reductase (thioredoxin)
   hydrogen peroxide + TRX1 -> 2 H2O + YLR043C disulphide  (cytoplasm)
   Genes: YALI0B15125g and YALI0F01496g

456. phosphoadenylyl-sulfate reductase (thioredoxin)
   3'-phospho-5'-adenylyl sulfate + TRX1 -> adenosine 3',5'-bismonophosphate + 2 H+ + sulphite + YLR043C disulphide  (cytoplasm)
   Genes: YALI0F01496g and YALI0B08140g

457. 3',5'-bisphosphate nucleotidase
   adenosine 3',5'-bismonophosphate + H2O -> AMP + phosphate  (cytoplasm)
   Genes: YALI0F27665g

458. guanylate kinase
   ATP + GMP <-> ADP + GDP  (cytoplasm)
   Genes: YALI0C16434g

459. glutaminase
   L-glutamine + H2O -> ammonium + L-glutamate  (cytoplasm)

460. phosphoribosylpyrophosphate amidotransferase
   PRPP + L-glutamine + H2O -> 5-phosphoribosylamine + pyrophosphate + L-glutamate  (cytoplasm)
   Genes: YALI0B15304g

461. phosphoribosylglycinamidine synthetase
   5-phosphoribosylamine + ATP + L-glycine <-> ADP + H+ + 5-phospho-ribosyl-glycineamide + phosphate  (cytoplasm)
   Genes: YALI0F21010g

462. glutamine-fructose-6-phosphate transaminase
   D-fructose 6-phosphate + L-glutamine -> alpha-D-glucosamine 6-phosphate + L-glutamate  (cytoplasm)
   Genes: YALI0B21428g

463. glucosamine-6-phosphate deaminase
   alpha-D-glucosamine 6-phosphate + H2O -> ammonium + D-fructose 6-phosphate  (cytoplasm)

464. mannose-6-phosphate isomerase
   D-mannose 6-phosphate <-> D-fructose 6-phosphate  (cytoplasm)
   Genes: YALI0B18348g

465. glucose-6-phosphate isomerase
   D-glucose 6-phosphate <-> D-fructose 6-phosphate  (cytoplasm)
   Genes: YALI0F07711g

466. 6-phosphofructo-2-kinase
   ATP + D-fructose 6-phosphate -> ADP + beta-D-fructose 2,6-bisphosphate + H+  (cytoplasm)
   Genes: YALI0F27885g or YALI0D21010g

467. fructose-2,6-bisphosphate 2-phosphatase
   beta-D-fructose 2,6-bisphosphate + H2O -> D-fructose 6-phosphate + phosphate  (cytoplasm)
   Genes: YALI0E17633g

468. phosphofructokinase
   ATP + D-fructose 6-phosphate -> ADP + D-fructose 1,6-bisphosphate + H+  (cytoplasm)
   Genes: YALI0D16357g

469. fructose-bisphosphatase
   D-fructose 1,6-bisphosphate + H2O -> D-fructose 6-phosphate + phosphate  (cytoplasm)
   Genes: YALI0A15972g

470. fructose-1-phosphate kinase
   ATP + D-fructose 1-phosphate <-> ADP + D-fructose 1,6-bisphosphate + H+  (cytoplasm)

471. fructose-bisphosphate aldolase
   D-fructose 1,6-bisphosphate <-> glyceraldehyde 3-phosphate + dihydroxyacetone phosphate  (cytoplasm)
   Genes: YALI0E26004g

472. glyceraldehyde-3-phosphate dehydrogenase
   glyceraldehyde 3-phosphate + NAD + phosphate <-> 1,3-bisphospho-D-glycerate + H+ + NADH  (cytoplasm)
   Genes: YALI0C06369g

473. diphosphoglyceromutase
   1,3-bisphospho-D-glycerate <-> 2,3-bisphospho-D-glyceric acid + H+  (cytoplasm)
   Genes: YALI0B02728g

474. phosphoglycerate kinase
   3-phosphoglycerate + ATP <-> 1,3-bisphospho-D-glycerate + ADP  (cytoplasm)
   Genes: YALI0D12400g

475. triose-phosphate isomerase
   dihydroxyacetone phosphate <-> glyceraldehyde 3-phosphate  (cytoplasm)
   Genes: YALI0F05214g

476. transketolase
   ribose-5-phosphate + D-xylulose 5-phosphate <-> glyceraldehyde 3-phosphate + sedoheptulose 7-phosphate  (cytoplasm)
   Genes: YALI0E06479g

477. phosphofructokinase (s7p)
   ATP + sedoheptulose 7-phosphate -> ADP + H+ + sedoheptulose 1,7-bisphosphate  (cytoplasm)
   Genes: YALI0D16357g

478. glycerol-3-phosphate dehydrogenase (NAD)
   dihydroxyacetone phosphate + H+ + NADH -> NAD + glycerol 3-phosphate  (cytoplasm)
   Genes: YALI0B02948g

479. methylglyoxal synthase
   dihydroxyacetone phosphate -> methylglyoxal + phosphate  (cytoplasm)

480. L-lactaldehyde:NADP+ 1-oxidoreductase
   H+ + methylglyoxal + NADPH -> (S)-lactaldehyde + NADP(+)  (cytoplasm)
   Genes: YALI0F24937g or YALI0D07062g or YALI0C00319g or YALI0F18590g or YALI0D12386g or YALI0B08052g or YALI0F09097g or YALI0C20251g or YALI0D08778g or YALI0D11616g or YALI0E18348g or YALI0F06974g or YALI0B21780g or YALI0D04092g or YALI0A15906g or YALI0C13508g or YALI0C09119g or YALI0D07634g or YALI0B07117g or YALI0B15268g or YALI0A19910g

481. lactaldehyde dehydrogenase
   (S)-lactaldehyde + NAD + H2O -> (S)-lactate + 2 H+ + NADH  (cytoplasm)

482. phosphoglucosamine mutase
   alpha-D-glucosamine 1-phosphate <-> alpha-D-glucosamine 6-phosphate  (cytoplasm)
   Genes: YALI0E29579g

483. N-acetylglucosamine-6-phosphate synthase
   acetyl-CoA + alpha-D-glucosamine 6-phosphate <-> CoA + H+ + N-acetyl-D-glucosamine 6-phosphate  (cytoplasm)
   Genes: YALI0D20152g

484. phosphoacetylglucosamine mutase
   N-acetyl-D-glucosamine 6-phosphate <-> N-acetyl-alpha-D-glucosamine 1-phosphate  (cytoplasm)
   Genes: YALI0E29579g

485. UDP-N-acetylglucosamine diphosphorylase
   H+ + N-acetyl-alpha-D-glucosamine 1-phosphate + UTP <-> pyrophosphate + UDP-N-acetyl-alpha-D-glucosamine  (cytoplasm)
   Genes: YALI0E03146g

486. chitin synthase
   UDP-N-acetyl-alpha-D-glucosamine -> chitin + H+ + UDP  (cytoplasm)
   Genes: YALI0C24354g or YALI0B16324g or YALI0D03179g or YALI0D25938g

487. CTP synthase (glutamine)
   ATP + L-glutamine + UTP + H2O -> ADP + CTP + 2 H+ + L-glutamate + phosphate  (cytoplasm)
   Genes: YALI0B05368g

488. mevalonate kinase (ctp)
   (R)-mevalonate + CTP -> (R)-5-phosphomevalonic acid + CDP + H+  (cytoplasm)
   Genes: YALI0B16038g

489. phosphomevalonate kinase
   (R)-5-phosphomevalonic acid + ATP -> (R)-5-diphosphomevalonic acid + ADP  (cytoplasm)
   Genes: YALI0E06193g

490. mevalonate pyrophoshate decarboxylase
   (R)-5-diphosphomevalonic acid + ATP -> ADP + CO2 + isopentenyl diphosphate + phosphate  (cytoplasm)
   Genes: YALI0F05632g

491. dimethylallyltranstransferase
   isopentenyl diphosphate + prenyl diphosphate -> pyrophosphate + geranyl diphosphate  (cytoplasm)
   Genes: YALI0E05753g

492. geranyltranstransferase
   geranyl diphosphate + isopentenyl diphosphate -> 2-trans,6-trans-farnesyl diphosphate + pyrophosphate  (cytoplasm)
   Genes: YALI0E05753g

493. farnesyltranstransferase
   2-trans,6-trans-farnesyl diphosphate + isopentenyl diphosphate -> 2-trans,6-trans,10-trans-geranylgeranyl diphosphate + pyrophosphate  (cytoplasm)
   Genes: YALI0D17050g

494. geranylgeranyltranstransferase
   2-trans,6-trans,10-trans-geranylgeranyl diphosphate + isopentenyl diphosphate -> pyrophosphate + pentaprenyl diphosphate  (cytoplasm)

495. squalene synthase
   2 2-trans,6-trans-farnesyl diphosphate + H+ + NADPH -> 2 pyrophosphate + NADP(+) + squalene  (cytoplasm)
   Genes: YALI0A10076g

496. isopentenyl-diphosphate D-isomerase
   isopentenyl diphosphate <-> prenyl diphosphate  (cytoplasm)
   Genes: YALI0F04015g

497. mevalonate kinase (UTP)
   (R)-mevalonate + UTP <-> (R)-5-phosphomevalonic acid + H+ + UDP  (cytoplasm)
   Genes: YALI0B16038g

498. cytidylate kinase (CMP)
   ATP + CMP <-> ADP + CDP  (cytoplasm)

499. nucleoside diphosphate kinase
   ATP + CDP <-> ADP + CTP  (cytoplasm)
   Genes: YALI0F09229g

500. dolichol kinase
   CTP + dolichol -> CDP + dolichyl phosphate + H+  (cytoplasm)
   Genes: YALI0E18942g

501. choline phosphate cytididyltransferase
   choline phosphate + CTP + H+ -> CDP-choline + pyrophosphate  (cytoplasm)
   Genes: YALI0D18271g

502. phosphoethanolamine cytidyltransferase
   CTP + H+ + O-phosphoethanolamine -> CDP-ethanolamine + pyrophosphate  (cytoplasm)
   Genes: YALI0C06303g

503. choline/ethanolaminephosphotransferase
   CDP-ethanolamine + diglyceride <-> CMP + H+ + phosphatidylethanolamine  (cytoplasm)
   Genes: YALI0C10989g

504. anthranilate synthase
   chorismate(2-) + L-glutamine -> anthranilate + H+ + L-glutamate + pyruvate  (cytoplasm)
   Genes: YALI0E14751g and YALI0D11110g

505. anthranilate phosphoribosyltransferase
   PRPP + anthranilate -> pyrophosphate + N-(5-phospho-beta-D-ribosyl)anthranilate  (cytoplasm)
   Genes: YALI0D27170g

506. phosphoribosylanthranilate isomerase
   N-(5-phospho-beta-D-ribosyl)anthranilate -> 1-(2-carboxyphenylamino)-1-deoxy-D-ribulose 5-phosphate  (cytoplasm)
   Genes: YALI0B07667g

507. indole-3-glycerol-phosphate synthase
   1-(2-carboxyphenylamino)-1-deoxy-D-ribulose 5-phosphate + H+ -> 1-C-(indol-3-yl)glycerol 3-phosphate + CO2 + H2O  (cytoplasm)
   Genes: YALI0D11110g

508. tryptophan synthase (indoleglycerol phosphate)
   1-C-(indol-3-yl)glycerol 3-phosphate + L-serine -> glyceraldehyde 3-phosphate + L-tryptophan + H2O  (cytoplasm)
   Genes: YALI0F24893g

509. L-tryptophan:oxygen 2,3-oxidoreductase (decyclizing)
   L-tryptophan + oxygen -> N-formyl-L-kynurenine  (cytoplasm)
   Genes: YALI0F26455g

510. N-formyl-L-kynurenine amidohydrolase
   N-formyl-L-kynurenine + H2O -> formate + H+ + L-kynurenine  (cytoplasm)
   Genes: YALI0E28787g

511. kynureninase
   L-kynurenine + H2O -> anthranilate + H+ + L-alanine  (cytoplasm)
   Genes: YALI0B22902g

512. alanine glyoxylate aminotransferase
   glyoxylate + L-alanine -> L-glycine + pyruvate  (cytoplasm)
   Genes: YALI0E16643g

513. 8-amino-7-oxononanoate synthase
   L-alanine + pimeloyl-CoA <-> 8-amino-7-oxononanoate + CO2 + CoA + 4 H+  (cytoplasm)

514. kynurenine 3-monooxygenase
   H+ + L-kynurenine + NADPH + oxygen -> 3-hydroxy-L-kynurenine + NADP(+) + H2O  (cytoplasm)
   Genes: YALI0D09867g

515. 3-hydroxy-L-kynurenine hydrolase
   3-hydroxy-L-kynurenine + H2O -> 3-hydroxyanthranilate + L-alanine  (cytoplasm)
   Genes: YALI0B22902g

516. 3-hydroxyanthranilate 3,4-dioxygenase
   3-hydroxyanthranilate + oxygen -> 2-amino-3-(3-oxoprop-1-enyl)but-2-enedioate + H+  (cytoplasm)
   Genes: YALI0B02852g

517. quinolinate synthase
   2-amino-3-(3-oxoprop-1-enyl)but-2-enedioate -> H+ + quinolinate(2-) + H2O  (cytoplasm)

518. asparagine synthase (glutamine-hydrolysing)
   ATP + L-aspartate + L-glutamine + H2O -> AMP + pyrophosphate + H+ + L-asparagine + L-glutamate  (cytoplasm)
   Genes: YALI0A13387g

519. 4-amino-4-deoxychorismate synthase
   chorismate(2-) + L-glutamine -> 4-amino-4-deoxychorismate(2-) + L-glutamate  (cytoplasm)
   Genes: YALI0A05379g

520. 4-aminobenzoate synthase
   4-amino-4-deoxychorismate(2-) -> 4-aminobenzoate + H+ + pyruvate  (cytoplasm)
   Genes: YALI0D16269g

521. carbamoyl-phosphate synthase (glutamine-hydrolysing)
   2 ATP + bicarbonate + L-glutamine + H2O -> 2 ADP + carbamoyl phosphate + 2 H+ + L-glutamate + phosphate  (cytoplasm)
   Genes: (YALI0C23969g or YALI0E09493g) and (YALI0D07370g or YALI0E09493g)

522. aspartate carbamoyltransferase
   carbamoyl phosphate + L-aspartate -> H+ + N-carbamoyl-L-aspartate + phosphate  (cytoplasm)
   Genes: YALI0E09493g

523. dihydroorotase
   (S)-dihydroorotate + H2O <-> H+ + N-carbamoyl-L-aspartate  (cytoplasm)
   Genes: YALI0F22781g

524. ornithine carbamoyltransferase
   carbamoyl phosphate + ornithine -> H+ + L-citrulline + phosphate  (cytoplasm)
   Genes: YALI0D14894g

525. argininosuccinate synthase
   ATP + L-aspartate + L-citrulline <-> (N(omega)-L-arginino)succinic acid + AMP + pyrophosphate + H+  (cytoplasm)
   Genes: YALIUNK2

526. Imidazole-glycerol-3-phosphate synthase
   5-[(5-phospho-1-deoxy-D-ribulos-1-ylamino)methylideneamino]-1-(5-phospho-D-ribosyl)imidazole-4-carboxamide + L-glutamine -> AICAR + D-erythro-1-(imidazol-4-yl)glycerol 3-phosphate + H+ + L-glutamate  (cytoplasm)
   Genes: YALI0C07128g

527. imidazoleglycerol-phosphate dehydratase
   D-erythro-1-(imidazol-4-yl)glycerol 3-phosphate -> 3-(imidazol-4-yl)-2-oxopropyl dihydrogen phosphate + H2O  (cytoplasm)
   Genes: YALI0E33957g

528. aldehyde dehydrogenase (2-phenylethanol, NAD)
   H+ + NADH + phenylacetaldehyde -> 2-phenylethanol + NAD  (cytoplasm)
   Genes: YALI0F09603g or YALI0E15818g or YALI0D25630g or YALI0A16379g or YALI0E07766g or YALI0E17787g or YALI0A15147g

529. aldehyde dehydrogenase (phenylacetaldehyde, NAD)
   NAD + phenylacetaldehyde + H2O -> 2 H+ + NADH + phenylacetic acid  (cytoplasm)
   Genes: YALI0B01298g

530. prephenate dehydrogenase
   NAD + prephenate(2-) -> 3-(4-hydroxyphenyl)pyruvate + CO2 + NADH  (cytoplasm)

531. chorismate pyruvate lyase
   chorismate(2-) -> 4-hydroxybenzoate + pyruvate  (cytoplasm)

532. CAAX farnesyltransferase
   4-hydroxybenzoate + nonaprenyl diphosphate <-> pyrophosphate + 2 H+ + nonaprenyl 4-hydroxybenzoate  (cytoplasm)
   Genes: YALI0D14762g and YALI0B16126g

533. fumarase
   fumarate + H2O <-> (S)-malate  (cytoplasm)
   Genes: YALI0C06776g

534. acetyl-CoA ACP transacylase
   acetyl-CoA + acyl-carrier protein <-> acetyl-[acyl-carrier protein] + CoA  (cytoplasm)
   Genes: YALI0B15059g and YALI0B19382g

535. acetyl-CoA C-acetyltransferase
   2 acetyl-CoA -> acetoacetyl-CoA + CoA  (cytoplasm)
   Genes: YALI0B08536g

536. homoserine O-trans-acetylase
   acetyl-CoA + L-homoserine <-> CoA + O-acetyl-L-homoserine  (cytoplasm)
   Genes: YALI0E00836g

537. O-acetylhomoserine (thiol)-lyase
   methanethiol + O-acetyl-L-homoserine -> acetate + H+ + L-methionine  (cytoplasm)
   Genes: YALI0D25168g

538. O-acetylhomoserine (thiol)-lyase
   hydrogen sulfide + O-acetyl-L-homoserine -> acetate + H+ + L-homocysteine  (cytoplasm)
   Genes: YALI0D25168g

539. carnitine O-acetyltransferase
   (R)-carnitine + acetyl-CoA <-> CoA + O-acetylcarnitine  (cytoplasm)
   Genes: YALI0F21197g

540. acetyl-CoA carboxylase, reaction
   acetyl-CoA + ATP + bicarbonate <-> ADP + H+ + malonyl-CoA + phosphate  (cytoplasm)
   Genes: YALI0C11407g

541. fatty acid synthase (n-C16:0)
   3 H+ + malonyl-CoA + myristate + 2 NADPH -> CO2 + CoA + 2 NADP(+) + palmitate + H2O  (cytoplasm)
   Genes: YALI0E23185g and YALI0B15059g and YALI0C11407g and YALI0B19382g

542. fatty-acid--CoA ligase (hexadecanoate)
   ATP + CoA + palmitate <-> AMP + pyrophosphate + palmitoyl-CoA  (cytoplasm)
   Genes: YALI0D17864g

543. palmitoyl-CoA desaturase (n-C16:0CoA -> n-C16:1CoA)
   H+ + NADPH + oxygen + palmitoyl-CoA -> hexadec-2-enoyl-CoA + NADP(+) + 2 H2O  (cytoplasm)
   Genes: YALI0C05951g

544. fatty-acid--CoA ligase (hexadecenoate)
   ATP + CoA + palmitoleate <-> AMP + pyrophosphate + hexadec-2-enoyl-CoA  (cytoplasm)
   Genes: YALI0D17864g

545. palmitoylation of chs3p
   palmitoyl-CoA + CHS3 <-> palmitoylated YBR023C  (cytoplasm)
   Genes: YALI0D26345g and YALI0C24354g

546. palmitoyl transferase for SNarE YAL014C
   palmitoyl-CoA + SYN8 <-> palmitoylated YAL014C  (cytoplasm)
   Genes: YALI0B01606g and YALI0E17875g

547. palmitoyl transferase
   palmitoyl-CoA + protein with dicysteine at C-terminal <-> CoA + palmitoylated protein  (cytoplasm)
   Genes: YALI0E21780g

548. palmitoyl transferase for SNarE YDR468C
   palmitoyl-CoA + TLG1 <-> palmitoylated YDR468C  (cytoplasm)
   Genes: YALI0B01606g and YALI0B05786g

549. palmitoyl transferase for SNarE YAL030W
   palmitoyl-CoA + SNC1 <-> palmitoylated YAL030W  (cytoplasm)
   Genes: YALI0B01606g and (YALI0A03113g or YALI0B04026g or YALI0E00594g)

550. fatty-acyl-CoA synthase (n-C18:0CoA)
   3 H+ + malonyl-CoA + 2 NADPH + palmitoyl-CoA -> CO2 + CoA + 2 NADP(+) + stearoyl-CoA + H2O  (cytoplasm)
   Genes: YALI0E23185g and YALI0B15059g and YALI0C11407g and YALI0B19382g

551. fatty-acid--CoA ligase (octadecanoate)
   ATP + CoA + stearate <-> AMP + pyrophosphate + stearoyl-CoA  (cytoplasm)
   Genes: YALI0D17864g

552. stearoyl-CoA desaturase (n-C18:0CoA -> n-C18:1CoA)
   H+ + NADPH + oxygen + stearoyl-CoA -> NADP(+) + oleoyl-CoA + 2 H2O  (cytoplasm)
   Genes: YALI0C05951g

553. fatty-acid--CoA ligase (octadecenoate)
   ATP + CoA + oleate <-> AMP + pyrophosphate + oleoyl-CoA  (cytoplasm)
   Genes: YALI0D17864g

554. Oleoyl-CoA desaturase (n-C18:1CoA -> n-C18:2CoA)
   H+ + NADPH + oleoyl-CoA + oxygen -> NADP(+) + octadec-9-ynoyl-CoA + 2 H2O  (cytoplasm)

555. fatty-acid--CoA ligase (octadecynoate)
   ATP + CoA + linoleic acid <-> AMP + pyrophosphate + octadec-9-ynoyl-CoA  (cytoplasm)
   Genes: YALI0D17864g

556. fatty acid synthase (n-C18:0)
   3 H+ + malonyl-CoA + 2 NADPH + palmitate -> CO2 + CoA + 2 NADP(+) + stearate + H2O  (cytoplasm)
   Genes: YALI0E23185g and YALI0B15059g and YALI0C11407g and YALI0B19382g

557. fatty acid synthase (n-C24:0), lumped reaction
   9 H+ + 3 malonyl-CoA + 6 NADPH + stearate -> 3 CO2 + 3 CoA + lignoceric acid + 6 NADP(+) + 3 H2O  (cytoplasm)
   Genes: YALI0A04983g and YALI0B20196g

558. fatty acid synthase (n-C26:0)
   3 H+ + lignoceric acid + malonyl-CoA + 2 NADPH -> CO2 + cerotate + CoA + 2 NADP(+) + H2O  (cytoplasm)
   Genes: YALI0A04983g and YALI0B20196g

559. fatty-acyl-ACP hydrolase
   stearoyl-[acyl-carrier protein] + H2O <-> H+ + stearate + acyl-carrier protein  (cytoplasm)
   Genes: YALI0B15059g and YALI0B19382g

560. malonyl-CoA-ACP transacylase
   malonyl-CoA + acyl-carrier protein <-> carboxyacetyl-[acyl-carrier protein] + CoA  (cytoplasm)
   Genes: YALI0B15059g and YALI0B19382g

561. fatty-acyl-ACP hydrolase
   palmitoyl-[acyl-carrier protein] + H2O <-> H+ + palmitate + acyl-carrier protein  (cytoplasm)
   Genes: YALI0B15059g and YALI0B19382g

562. fatty acid synthase (n-C18:1)
   4 H+ + malonyl-CoA + 3 NADPH + oxygen + palmitate -> CO2 + CoA + 3 NADP(+) + oleate + 3 H2O  (cytoplasm)
   Genes: YALI0B20196g

563. fatty-acyl-ACP hydrolase
   cis-vaccenoyl-[acyl-carrier protein] + H2O <-> H+ + oleate + acyl-carrier protein  (cytoplasm)
   Genes: YALI0B15059g and YALI0B19382g

564. fatty-acyl-ACP hydrolase
   cis-palmitoleoyl-[acyl-carrier protein] + H2O <-> H+ + palmitoleate + acyl-carrier protein  (cytoplasm)
   Genes: YALI0B15059g and YALI0B19382g

565. fatty-acyl-ACP hydrolase
   octadec-9-ynoyl-[acyl-carrier protein] + H2O <-> H+ + linoleic acid + acyl-carrier protein  (cytoplasm)
   Genes: YALI0B15059g and YALI0B19382g

566. hexadecane dehydrogenase
   hexadecane <-> palmitate  (cytoplasm)
   Genes: YALI0E25982g and (YALI0D25630g or YALI0E17787g or YALI0A16379g or YALI0A15147g) and YALI0F04444g

567. fatty acid synthase (n-C16:1)
   4 H+ + malonyl-CoA + myristate + 3 NADPH + oxygen -> CO2 + CoA + 3 NADP(+) + palmitoleate + 3 H2O  (cytoplasm)
   Genes: YALI0B20196g

568. fatty acyl-CoA synthase (n-C10:0CoA)
   3 H+ + malonyl-CoA + 2 NADPH + octanoyl-CoA -> CO2 + CoA + decanoyl-CoA + 2 NADP(+) + H2O  (cytoplasm)
   Genes: YALI0E23185g and YALI0B15059g and YALI0C11407g and YALI0B19382g

569. fatty-acyl-CoA synthase (n-C12:0CoA)
   decanoyl-CoA + 3 H+ + malonyl-CoA + 2 NADPH -> CO2 + CoA + lauroyl-CoA + 2 NADP(+) + H2O  (cytoplasm)
   Genes: YALI0E23185g and YALI0B15059g and YALI0C11407g and YALI0B19382g

570. fatty-acyl-CoA synthase (n-C14:0CoA)
   3 H+ + lauroyl-CoA + malonyl-CoA + 2 NADPH -> CO2 + CoA + myristoyl-CoA + 2 NADP(+) + H2O  (cytoplasm)
   Genes: YALI0E23185g and YALI0B15059g and YALI0C11407g and YALI0B19382g

571. fatty-acyl-CoA synthase (n-C16:0CoA)
   3 H+ + malonyl-CoA + myristoyl-CoA + 2 NADPH -> CO2 + CoA + 2 NADP(+) + palmitoyl-CoA + H2O  (cytoplasm)
   Genes: YALI0E23185g and YALI0B15059g and YALI0C11407g and YALI0B19382g

572. fatty acid synthase (n-C12:0)
   decanoate + 3 H+ + malonyl-CoA + 2 NADPH -> CO2 + CoA + laurate + 2 NADP(+) + H2O  (cytoplasm)
   Genes: YALI0E23185g and YALI0B15059g and YALI0C11407g and YALI0B19382g

573. fatty acid synthase (n-C14:0)
   3 H+ + laurate + malonyl-CoA + 2 NADPH -> CO2 + CoA + myristate + 2 NADP(+) + H2O  (cytoplasm)
   Genes: YALI0E23185g and YALI0B15059g and YALI0C11407g and YALI0B19382g

574. fatty acid synthase (n-C10:0)
   3 H+ + malonyl-CoA + 2 NADPH + octanoate -> CO2 + CoA + decanoate + 2 NADP(+) + H2O  (cytoplasm)
   Genes: YALI0E23185g and YALI0B15059g and YALI0C11407g and YALI0B19382g

575. isa short-chain fatty acid
   decanoate -> short-chain fatty acid  (cytoplasm)

576. isa fatty acid
   short-chain fatty acid -> fatty acid  (cytoplasm)

577. triacylglycerol lipase
   diglyceride + short-chain fatty acid <-> triglyceride  (cytoplasm)
   Genes: YALI0E31515g

578. decane dehydrogenase
   decane <-> decanoate  (cytoplasm)
   Genes: YALI0E25982g and (YALI0D25630g or YALI0E17787g or YALI0A16379g or YALI0A15147g) and YALI0F04444g

579. 3-methyl-2-oxobutanoate hydroxymethyltransferase
   3-methyl-2-oxobutanoate + 5,10-methylenetetrahydrofolate(2-) + H2O -> 2-dehydropantoate + THF  (cytoplasm)
   Genes: YALI0B18898g

580. 2-dehydropantoate 2-reductase
   2-dehydropantoate + H+ + NADPH -> (R)-pantoate + NADP(+)  (cytoplasm)
   Genes: YALI0F20900g

581. L-aminoadipate-semialdehyde dehydrogenase (NADPH)
   ATP + H+ + L-2-aminoadipate(2-) + NADPH -> AMP + pyrophosphate + L-allysine + NADP(+)  (cytoplasm)
   Genes: YALI0E06457g and YALI0E09306g

582. L-aminoadipate-semialdehyde dehydrogenase (NADH)
   ATP + H+ + L-2-aminoadipate(2-) + NADH -> AMP + pyrophosphate + L-allysine + NAD  (cytoplasm)
   Genes: YALI0E06457g and YALI0E09306g

583. L-2-amino-3-oxobutanoate decarboxylation (spontaneous)
   H+ + L-2-amino-3-oxobutanoate -> aminoacetone + CO2  (cytoplasm)

584. Aminoacetone:oxygen oxidoreductase(deaminating)(flavin-containing)
   aminoacetone + oxygen + H2O -> ammonium + hydrogen peroxide + methylglyoxal  (cytoplasm)

585. shikimate kinase
   ATP + shikimate -> 3-phosphoshikimic acid + ADP + H+  (cytoplasm)
   Genes: YALI0F12639g

586. ribose-5-phosphate isomerase
   ribose-5-phosphate <-> D-ribulose 5-phosphate  (cytoplasm)
   Genes: YALI0B06941g

587. 3,4-dihydroxy-2-butanone-4-phosphate synthase
   D-ribulose 5-phosphate -> 2-hydroxy-3-oxobutyl phosphate + formate + H+  (cytoplasm)
   Genes: YALI0B08965g

588. riboflavin synthase
   2-hydroxy-3-oxobutyl phosphate + 5-amino-6-(D-ribitylamino)uracil -> 6,7-dimethyl-8-(1-D-ribityl)lumazine + phosphate + 2 H2O  (cytoplasm)
   Genes: YALI0A12045g

589. riboflavin synthase
   2 6,7-dimethyl-8-(1-D-ribityl)lumazine -> 5-amino-6-(D-ribitylamino)uracil + riboflavin  (cytoplasm)
   Genes: YALI0C01111g

590. riboflavin kinase
   ATP + riboflavin -> ADP + FMN + H+  (cytoplasm)
   Genes: YALI0B01826g

591. FMN adenylyltransferase
   ATP + FMN + H+ -> pyrophosphate + FAD  (cytoplasm)
   Genes: YALI0D25564g

592. glutamate-5-semialdehyde dehydrogenase
   H+ + L-gamma-glutamyl phosphate + NADH -> L-glutamic 5-semialdehyde + NAD + phosphate  (cytoplasm)
   Genes: YALI0E30481g

593. histidinol-phosphatase
   L-histidinol phosphate + H2O -> L-histidinol + phosphate  (cytoplasm)
   Genes: YALI0E05049g

594. histidinol dehydrogenase
   L-histidinol + 2 NAD + H2O -> 3 H+ + L-histidine + 2 NADH  (cytoplasm)
   Genes: YALI0A15950g

595. isa short-chain fatty acid
   octanoate -> short-chain fatty acid  (cytoplasm)

596. phosphoribosylpyrophosphate synthetase
   ribose-5-phosphate + ATP <-> PRPP + AMP + H+  (cytoplasm)
   Genes: (YALI0B13552g and YALI0F25047g) or (YALI0B00836g and YALI0E32351g)

597. ATP phosphoribosyltransferase
   PRPP + ATP -> 5-phosphoribosyl-ATP + pyrophosphate  (cytoplasm)
   Genes: YALI0C05170g

598. phosphoribosyl-ATP pyrophosphatase
   5-phosphoribosyl-ATP + H2O -> 1-(5-phosphoribosyl)-5'-AMP + pyrophosphate + H+  (cytoplasm)
   Genes: YALI0A15950g

599. phosphoribosyl-AMP cyclohydrolase
   1-(5-phosphoribosyl)-5'-AMP + H2O -> 1-(5-phospho-D-ribosyl)-5-[(5-phospho-D-ribosylamino)methylideneamino]imidazole-4-carboxamide  (cytoplasm)
   Genes: YALI0A15950g

600. 1-(5-phosphoribosyl)-5-[(5-phosphoribosylamino)methylideneamino)imidazole-4-carboxamide isomerase
   1-(5-phospho-D-ribosyl)-5-[(5-phospho-D-ribosylamino)methylideneamino]imidazole-4-carboxamide -> 5-[(5-phospho-1-deoxy-D-ribulos-1-ylamino)methylideneamino]-1-(5-phospho-D-ribosyl)imidazole-4-carboxamide  (cytoplasm)
   Genes: YALI0F05192g

601. guanosine kinase
   ATP + guanosine -> ADP + GMP + H+  (cytoplasm)

602. arginase
   L-arginine + H2O -> ornithine + urea  (cytoplasm)
   Genes: YALI0E07535g

603. ornithine decarboxylase
   H+ + ornithine -> CO2 + putrescine  (cytoplasm)
   Genes: YALI0B11330g

604. allantoate amidinohydrolase
   allantoate + H2O <-> urea + ureidoglycolic acid  (cytoplasm)
   Genes: YALI0D18337g

605. urea carboxylase
   ATP + bicarbonate + urea <-> ADP + H+ + phosphate + urea-1-carboxylic acid  (cytoplasm)
   Genes: YALI0E35156g

606. allophanate hydrolase
   3 H+ + urea-1-carboxylic acid + H2O -> 2 ammonium + 2 CO2  (cytoplasm)
   Genes: YALI0E35156g

607. ureidoglycolate hydrolase
   2 H+ + ureidoglycolic acid + H2O <-> 2 ammonium + CO2 + glyoxylate  (cytoplasm)
   Genes: YALI0F06710g

608. 4-amino-5-hydroxymethyl-2-methylpyrimidine synthetase
   5'-phosphoribosyl-5-aminoimidazole + 2 H+ -> 4-amino-5-hydroxymethyl-2-methylpyrimidine + glycolaldehyde + phosphate  (cytoplasm)

609. methylenetetrahydrofolate dehydrogenase (NAD)
   5,10-methylenetetrahydrofolate(2-) + NAD -> 5,10-methenyl-THF + NADH  (cytoplasm)
   Genes: YALI0B12078g

610. phosphoserine phosphatase (L-serine)
   3-phospho-serine + H2O -> L-serine + phosphate  (cytoplasm)
   Genes: YALI0B20438g

611. L-serine deaminase
   L-serine -> ammonium + pyruvate  (cytoplasm)
   Genes: YALI0E10307g

612. GPI-anchor assembly, step 2
   6-(N-acetyl-alpha-D-glucosaminyl)-1-phosphatidyl-1D-myo-inositol + H2O <-> 6-(alpha-D-glucosaminyl)-1-phosphatidyl-1D-myo-inositol + acetate + H+  (endoplasmic reticulum)
   Genes: YALI0E21934g

613. acylation of GPI inositol at 2 position, GPI-anchor assembly, step 3
   6-(alpha-D-glucosaminyl)-1-phosphatidyl-1D-myo-inositol + palmitoyl-CoA <-> 6-(alpha-D-glucosaminyl)-O-acyl-1-phosphatidyl-1D-myo-inositol + CoA  (endoplasmic reticulum)
   Genes: YALI0C23793g

614. GPI-anchor assembly, step 5
   6-(alpha-D-glucosaminyl)-O-acyl-1-phosphatidyl-1D-myo-inositol + dolichyl D-mannosyl phosphate <-> 6-O-[alpha-D-mannosyl-(1->4)-alpha-D-glucosaminyl]-O-acyl-1-phosphatidyl-1D-myo-inositol + dolichyl phosphate  (endoplasmic reticulum)
   Genes: YALI0A20922g and YALI0E17391g

615. GPI-anchor assembly, step 6
   6-O-[alpha-D-mannosyl-(1->4)-alpha-D-glucosaminyl]-O-acyl-1-phosphatidyl-1D-myo-inositol + phosphatidylethanolamine <-> 6-O-{2-O-[(2-aminoethyl)phosphoryl]-alpha-D-mannosyl-(1->4)-alpha-D-glucosaminyl}-O-acyl-1-phosphatidyl-1D-myo-inositol  (endoplasmic reticulum)
   Genes: YALI0F20570g

616. GPI-anchor assembly, step 7
   6-O-{2-O-[(2-aminoethyl)phosphoryl]-alpha-D-mannosyl-(1->4)-alpha-D-glucosaminyl}-O-acyl-1-phosphatidyl-1D-myo-inositol + dolichyl D-mannosyl phosphate <-> 6-O-{alpha-D-mannosyl-(1->6)-2-O-[(2-aminoethyl)phosphoryl]-alpha-D-mannosyl-(1->4)-alpha-D-glucosaminyl}-O-acyl-1-phosphatidyl-1D-myo-inositol + dolichyl phosphate  (endoplasmic reticulum)
   Genes: YALI0F11649g

617. GPI-anchor assembly, step 8
   6-O-{alpha-D-mannosyl-(1->6)-2-O-[(2-aminoethyl)phosphoryl]-alpha-D-mannosyl-(1->4)-alpha-D-glucosaminyl}-O-acyl-1-phosphatidyl-1D-myo-inositol + dolichyl D-mannosyl phosphate <-> 6-O-{alpha-D-mannosyl-(1->2)-alpha-D-mannosyl-(1->6)-2-O-[(2-aminoethyl)phosphoryl]-alpha-D-mannosyl-(1->4)-alpha-D-glucosaminyl}-O-acyl-1-phosphatidyl-1D-myo-inositol  (endoplasmic reticulum)
   Genes: YALI0D04202g

618. GPI-anchor assembly, step 9
   6-O-{alpha-D-mannosyl-(1->2)-alpha-D-mannosyl-(1->6)-2-O-[(2-aminoethyl)phosphoryl]-alpha-D-mannosyl-(1->4)-alpha-D-glucosaminyl}-O-acyl-1-phosphatidyl-1D-myo-inositol + phosphatidylethanolamine <-> 6-[6-(2-aminoethylphosphoryl)-alpha-mannosyl-(1->6)-2-(2-aminoethylphosphoryl)-alpha-mannosyl-(1->6)-alpha-2-(2-aminoethylphosphoryl)mannosyl-(1->4)-alpha-glucosaminyl]-O-acyl-1-phosphatidyl-1D-myo-inositol + diglyceride  (endoplasmic reticulum)
   Genes: YALI0E03960g or YALI0E12089g